P3_A9 (Mvgnu/glyclact): Tryptophan metabolism
Organism: an organism or community that the file does not name
4 reactions and 3 genes.
The model file names no subsystems; reactions are grouped by the subsystem or pathway that their identifiers have in BiGG, VMH, KEGG or MetaCyc, so a group may be only a fragment of its pathway.

1. L-Tryptophan decarboxy-lyase (LTDCL), EC 4.1.1.28
   H+ + L-Tryptophan => CO2 + Tryptamine cytosol  (cytosol)
   Genes: IEIDKBMP_01259
   Rhea 30339, 30340; KEGG R00685; MetaNetX MNXR101250

2. Tryptamine:oxygen oxidoreductase(deaminating)(flavin-containing) (TRYPTAOX), EC 1.4.3.21, 1.4.3.22, 1.4.3.4, 1.4.3.5, 1.4.3.6, 1.5.3.17
   H2O + O2 + Tryptamine cytosol => Hydrogen peroxide + Indole 3 acetaldehyde + Ammonium  (cytosol)
   KEGG R02173; MetaNetX MNXR104952

3. Aldehyde dehydrogenase (indole-3-acetaldehyde, NAD) (ALDD20x), EC 1.2.1.3
   H2O + Indole 3 acetaldehyde + Nicotinamide adenine dinucleotide => 2 H+ + Indole 3 acetate + Nicotinamide adenine dinucleotide - reduced  (cytosol)
   Genes: IEIDKBMP_02630
   Rhea 30867, 30868; KEGG R02678; MetaNetX MNXR95744

4. Tryptophan transaminase (TRPTA), EC 2.6.1.27
   2-Oxoglutarate + L-Tryptophan <=> L-Glutamate + Indolepyruvate  (cytosol)
   Genes: IEIDKBMP_02069
   Rhea 14093, 14094; KEGG R00684; MetaNetX MNXR104947